# 2-Oxocarboxylic acid metabolism - Lelliottia sp. WB101
KEGG pathway lew01210
Organism: Lelliottia sp. WB101 (Prokaryotes > Bacteria > Enterobacteria > Lelliottia)
The steps and any description are KEGG's general ones. This genome's genes are matched to them by orthology.
Class: Pathway map

Valine/isoleucine biosynthesis, pyruvate => valine / 2-oxobutanoate => isoleucine (module M00019, complete in this genome)
(1) Pyruvate => (S)-2-Acetolactate. (S)-2-Acetolactate + CO2 <=> 2 Pyruvate (R00226, EC 2.2.1.6). Catalysed by acetolactate synthase I/II/III large subunit: DAI21_00810, DAI21_04210, DAI21_05155, alsS (DAI21_15680); acetolactate synthase I/III small subunit: DAI21_00805, DAI21_04205; acetolactate synthase II small subunit: DAI21_05160.
(2) (S)-2-Acetolactate <=> 3-Hydroxy-3-methyl-2-oxobutanoic acid (R05071, EC 1.1.1.86). Catalysed by ketol-acid reductoisomerase: DAI21_05185.
(3) 3-Hydroxy-3-methyl-2-oxobutanoic acid => (R)-2,3-Dihydroxy-3-methylbutanoate. (R)-2,3-Dihydroxy-3-methylbutanoate + NADP+ <=> 3-Hydroxy-3-methyl-2-oxobutanoic acid + NADPH + H+ (R04440, EC 1.1.1.86). Catalysed by ketol-acid reductoisomerase: DAI21_05185.
* Alternative to steps 2-3: (S)-2-Acetolactate => (R)-2,3-Dihydroxy-3-methylbutanoate. (R)-2,3-Dihydroxy-3-methylbutanoate + NADP+ <=> (S)-2-Acetolactate + NADPH + H+ (R04439, EC 1.1.1.86). Catalysed by ketol-acid reductoisomerase: DAI21_05185.
(4) (R)-2,3-Dihydroxy-3-methylbutanoate => 3-Methyl-2-oxobutanoic acid. (R)-2,3-Dihydroxy-3-methylbutanoate <=> 3-Methyl-2-oxobutanoic acid + H2O (R04441, EC 4.2.1.9). Catalysed by dihydroxy-acid dehydratase: DAI21_05170.
(5) 3-Methyl-2-oxobutanoic acid <=> L-Valine. L-Valine + 2-Oxoglutarate <=> 3-Methyl-2-oxobutanoic acid + L-Glutamate (R01214, EC 2.6.1.42). Catalysed by branched-chain amino acid aminotransferase: DAI21_05165.
(6) New starting compound: 2-Oxobutanoate => (S)-2-Aceto-2-hydroxybutanoate. Pyruvate + 2-Oxobutanoate <=> (S)-2-Aceto-2-hydroxybutanoate + CO2 (R08648, EC 2.2.1.6). Catalysed by acetolactate synthase I/II/III large subunit: DAI21_00810, DAI21_04210, DAI21_05155, alsS; acetolactate synthase I/III small subunit: DAI21_00805, DAI21_04205; acetolactate synthase II small subunit: DAI21_05160.
(7) (S)-2-Aceto-2-hydroxybutanoate <=> (R)-3-Hydroxy-3-methyl-2-oxopentanoate (R05069, EC 1.1.1.86). Catalysed by ketol-acid reductoisomerase: DAI21_05185.
(8) (R)-3-Hydroxy-3-methyl-2-oxopentanoate => (R)-2,3-Dihydroxy-3-methylpentanoate. (R)-2,3-Dihydroxy-3-methylpentanoate + NADP+ <=> (R)-3-Hydroxy-3-methyl-2-oxopentanoate + NADPH + H+ (R05068, EC 1.1.1.86). Catalysed by ketol-acid reductoisomerase: DAI21_05185.
(9) (R)-2,3-Dihydroxy-3-methylpentanoate => (S)-3-Methyl-2-oxopentanoic acid. (R)-2,3-Dihydroxy-3-methylpentanoate <=> (S)-3-Methyl-2-oxopentanoic acid + H2O (R05070, EC 4.2.1.9). Catalysed by dihydroxy-acid dehydratase: DAI21_05170.
(10) (S)-3-Methyl-2-oxopentanoic acid <=> L-Isoleucine. L-Isoleucine + 2-Oxoglutarate <=> (S)-3-Methyl-2-oxopentanoic acid + L-Glutamate (R02199, EC 2.6.1.42). Catalysed by branched-chain amino acid aminotransferase: DAI21_05165.

Citrate cycle, first carbon oxidation, oxaloacetate => 2-oxoglutarate (module M00010, complete in this genome)
(1) Oxaloacetate + Acetyl-CoA => Citrate. Citrate + CoA <=> Acetyl-CoA + H2O + Oxaloacetate (R00351, EC 2.3.3.1). Catalysed by citrate synthase: gltA (DAI21_20245).
(2) Citrate => Isocitrate. Citrate <=> cis-Aconitate + H2O (R01325, EC 4.2.1.3). Catalysed by aconitate hydratase: acnA (DAI21_14770); aconitate hydratase 2 / 2-methylisocitrate dehydratase: acnB (DAI21_00600). Then: Isocitrate <=> cis-Aconitate + H2O (R01900, EC 4.2.1.3). Catalysed by aconitate hydratase: acnA; aconitate hydratase 2 / 2-methylisocitrate dehydratase: acnB. Alternatively: Citrate <=> Isocitrate (R01324, EC 4.2.1.3). Catalysed by aconitate hydratase: acnA; aconitate hydratase 2 / 2-methylisocitrate dehydratase: acnB.
(3) Isocitrate => 2-Oxoglutarate. Isocitrate + NADP+ <=> Oxalosuccinate + NADPH + H+ (R01899, EC 1.1.1.42). Catalysed by isocitrate dehydrogenase: DAI21_18185. Then: Oxalosuccinate <=> 2-Oxoglutarate + CO2 (R00268, EC 1.1.1.42). Catalysed by isocitrate dehydrogenase: DAI21_18185. Alternatively: Isocitrate + NADP+ <=> 2-Oxoglutarate + CO2 + NADPH + H+ (R00267, EC 1.1.1.42). Catalysed by isocitrate dehydrogenase: DAI21_18185.

Ornithine biosynthesis, glutamate => ornithine (module M00028, complete in this genome)
(1) L-Glutamate => N-Acetyl-L-glutamate. Acetyl-CoA + L-Glutamate <=> CoA + N-Acetyl-L-glutamate (R00259, EC 2.3.1.1). Catalysed by amino-acid N-acetyltransferase: DAI21_09225.
(2) N-Acetyl-L-glutamate => N-Acetyl-L-glutamate 5-phosphate. ATP + N-Acetyl-L-glutamate <=> ADP + N-Acetyl-L-glutamate 5-phosphate (R02649, EC 2.7.2.8). Catalysed by acetylglutamate kinase: argB (DAI21_05045).
(3) N-Acetyl-L-glutamate 5-phosphate => N-Acetyl-L-glutamate 5-semialdehyde. N-Acetyl-L-glutamate 5-semialdehyde + Orthophosphate + NADP+ <=> N-Acetyl-L-glutamate 5-phosphate + NADPH + H+ (R03443, EC 1.2.1.38). Catalysed by N-acetyl-gamma-glutamyl-phosphate reductase: DAI21_05040.
(4) N-Acetyl-L-glutamate 5-semialdehyde => N-Acetylornithine. N-Acetylornithine + 2-Oxoglutarate <=> N-Acetyl-L-glutamate 5-semialdehyde + L-Glutamate (R02283, EC 2.6.1.11). Catalysed by acetylornithine/N-succinyldiaminopimelate aminotransferase: DAI21_06385.
(5) N-Acetylornithine => L-Ornithine. N-Acetylornithine + H2O <=> Acetate + L-Ornithine (R00669, EC 3.5.1.16). Catalysed by acetylornithine deacetylase: DAI21_05035.

Leucine biosynthesis, 2-oxoisovalerate => 2-oxoisocaproate (module M00432, complete in this genome)
(1) 3-Methyl-2-oxobutanoic acid + Acetyl-CoA => alpha-Isopropylmalate. alpha-Isopropylmalate + CoA <=> Acetyl-CoA + 3-Methyl-2-oxobutanoic acid + H2O (R01213, EC 2.3.3.13). Catalysed by 2-isopropylmalate synthase: DAI21_00825, leuA (DAI21_09805).
(2) alpha-Isopropylmalate => (2R,3S)-3-Isopropylmalate. alpha-Isopropylmalate <=> 2-Isopropylmaleate + H2O (R03968, EC 4.2.1.33). Catalysed by 3-isopropylmalate/(R)-2-methylmalate dehydratase large subunit: leuC (DAI21_00835); 3-isopropylmalate/(R)-2-methylmalate dehydratase small subunit: leuD (DAI21_00840). Then: (2R,3S)-3-Isopropylmalate <=> 2-Isopropylmaleate + H2O (R04001, EC 4.2.1.33). Catalysed by 3-isopropylmalate/(R)-2-methylmalate dehydratase large subunit: leuC; 3-isopropylmalate/(R)-2-methylmalate dehydratase small subunit: leuD.
(3) (2R,3S)-3-Isopropylmalate => 4-Methyl-2-oxopentanoate. (2R,3S)-3-Isopropylmalate + NAD+ <=> (2S)-2-Isopropyl-3-oxosuccinate + NADH + H+ (R04426, EC 1.1.1.85). Catalysed by 3-isopropylmalate dehydrogenase: leuB (DAI21_00830). Then: 4-Methyl-2-oxopentanoate + CO2 <=> (2S)-2-Isopropyl-3-oxosuccinate (R01652). Non-enzymatic.

Pyruvate oxidation, pyruvate => acetyl-CoA (module M00307, complete in this genome)
(1) Pyruvate + Thiamin diphosphate => 2-(alpha-Hydroxyethyl)thiamine diphosphate. Pyruvate + Thiamin diphosphate <=> 2-(alpha-Hydroxyethyl)thiamine diphosphate + CO2 (R00014, EC 1.2.4.1, 2.2.1.6). Catalysed by pyruvate dehydrogenase E1 component: aceE (DAI21_00630); acetolactate synthase I/II/III large subunit: DAI21_00810, DAI21_04210, DAI21_05155, alsS; acetolactate synthase I/III small subunit: DAI21_00805, DAI21_04205; acetolactate synthase II small subunit: DAI21_05160.
(2) 2-(alpha-Hydroxyethyl)thiamine diphosphate + Enzyme N6-(lipoyl)lysine <=> [Dihydrolipoyllysine-residue acetyltransferase] S-acetyldihydrolipoyllysine + Thiamin diphosphate (R03270, EC 1.2.4.1). Catalysed by pyruvate dehydrogenase E1 component: aceE.
(3) [Dihydrolipoyllysine-residue acetyltransferase] S-acetyldihydrolipoyllysine => Acetyl-CoA + Enzyme N6-(dihydrolipoyl)lysine. Acetyl-CoA + Enzyme N6-(dihydrolipoyl)lysine <=> CoA + [Dihydrolipoyllysine-residue acetyltransferase] S-acetyldihydrolipoyllysine (R02569, EC 2.3.1.12). Catalysed by pyruvate dehydrogenase E2 component (dihydrolipoyllysine-residue acetyltransferase): aceF (DAI21_00625).
* Alternative to steps 1-3: Pyruvate => Acetyl-CoA. Pyruvate + CoA + NAD+ <=> Acetyl-CoA + CO2 + NADH + H+ (R00209, EC 1.2.1.104). Catalysed by pyruvate dehydrogenase E1 component: aceE; dihydrolipoyl dehydrogenase: lpdA (DAI21_00620); pyruvate dehydrogenase E2 component (dihydrolipoyllysine-residue acetyltransferase): aceF. Alternatively: 2 Reduced ferredoxin + Acetyl-CoA + CO2 + 2 H+ <=> 2 Oxidized ferredoxin + Pyruvate + CoA (R01196, EC 1.2.7.1). Catalysed by pyruvate-ferredoxin/flavodoxin oxidoreductase: nifJ (DAI21_15050). Alternatively: Pyruvate + CoA + Oxidized flavodoxin <=> Acetyl-CoA + CO2 + Reduced flavodoxin (R10866, EC 1.2.8.1). Catalysed by pyruvate-ferredoxin/flavodoxin oxidoreductase: nifJ.
(4) Enzyme N6-(dihydrolipoyl)lysine => Enzyme N6-(lipoyl)lysine. Enzyme N6-(dihydrolipoyl)lysine + NAD+ <=> Enzyme N6-(lipoyl)lysine + NADH + H+ (R07618, EC 1.8.1.4). Catalysed by dihydrolipoyl dehydrogenase: lpdA.

Ectoine biosynthesis, aspartate => ectoine (module M00033, partly present)
(1) L-Aspartate => 4-Phospho-L-aspartate. ATP + L-Aspartate <=> ADP + 4-Phospho-L-aspartate (R00480, EC 2.7.2.4). Catalysed by aspartate kinase: DAI21_03135.
(2) 4-Phospho-L-aspartate => L-Aspartate 4-semialdehyde. L-Aspartate 4-semialdehyde + Orthophosphate + NADP+ <=> 4-Phospho-L-aspartate + NADPH + H+ (R02291, EC 1.2.1.11). Catalysed by aspartate-semialdehyde dehydrogenase: asd (DAI21_06105).
(3) L-Aspartate 4-semialdehyde => L-2,4-Diaminobutanoate. L-Glutamate + L-Aspartate 4-semialdehyde <=> 2-Oxoglutarate + L-2,4-Diaminobutanoate (R06977, EC 2.6.1.76). Catalysed by diaminobutyrate-2-oxoglutarate transaminase: DAI21_12540.
(4) L-2,4-Diaminobutanoate => N(gamma)-Acetyldiaminobutyrate. Reaction R06978. No gene is listed for this step.
(5) N(gamma)-Acetyldiaminobutyrate => Ectoine. Reaction R06979. No gene is listed for this step.

Isoleucine biosynthesis, pyruvate => 2-oxobutanoate (module M00535, partly present)
(1) Pyruvate => (R)-2-Methylmalate. Reaction R07399. No gene is listed for this step.
(2) (R)-2-Methylmalate => 2-Methylmaleate. (R)-2-Methylmalate <=> 2-Methylmaleate + H2O (R03896, EC 4.2.1.35). Catalysed by 3-isopropylmalate/(R)-2-methylmalate dehydratase large subunit: leuC; 3-isopropylmalate/(R)-2-methylmalate dehydratase small subunit: leuD.
(3) 2-Methylmaleate => D-erythro-3-Methylmalate. 2-Methylmaleate + H2O <=> D-erythro-3-Methylmalate (R03898, EC 4.2.1.35). Catalysed by 3-isopropylmalate/(R)-2-methylmalate dehydratase large subunit: leuC; 3-isopropylmalate/(R)-2-methylmalate dehydratase small subunit: leuD.
(4) D-erythro-3-Methylmalate => 2-Oxobutanoate. 2-Oxobutanoate + CO2 + NADH + H+ <=> D-erythro-3-Methylmalate + NAD+ (R00994, EC 1.1.1.85). Catalysed by 3-isopropylmalate dehydrogenase: leuB.

Further reactions
* 2-Oxoglutarate <=> L-Glutamate. L-Alanine + 2-Oxoglutarate <=> Pyruvate + L-Glutamate (R00258, EC 2.6.1.2). Catalysed by alanine-synthesizing transaminase: DAI21_11905.
* Links 2-Oxoglutarate + L-Phenylalanine and L-Glutamate + Phenylpyruvate. L-Phenylalanine + 2-Oxoglutarate <=> Phenylpyruvate + L-Glutamate (R00694, EC 2.6.1.1). Catalysed by aspartate aminotransferase: DAI21_19090.
* Links 2-Oxoglutarate + L-Tyrosine and L-Glutamate + 3-(4-Hydroxyphenyl)pyruvate. L-Tyrosine + 2-Oxoglutarate <=> 3-(4-Hydroxyphenyl)pyruvate + L-Glutamate (R00734, EC 2.6.1.1). Catalysed by aspartate aminotransferase: DAI21_19090.
* 2-Oxoglutarate => Succinyl-CoA. 2-Oxoglutarate + CoA + NAD+ <=> Succinyl-CoA + CO2 + NADH + H+ (R08549, EC 1.2.1.105). Catalysed by 2-oxoglutarate dehydrogenase E1 component: DAI21_20210; dihydrolipoyl dehydrogenase: lpdA; 2-oxoglutarate dehydrogenase E2 component (dihydrolipoamide succinyltransferase): DAI21_20205.
* 2-Oxoadipate => Glutaryl-CoA. 2-Oxoadipate + CoA + NAD+ <=> Glutaryl-CoA + CO2 + NADH + H+ (R01933, EC 1.2.1.-). Catalysed by dihydrolipoyl dehydrogenase: lpdA; 2-oxoglutarate dehydrogenase E2 component (dihydrolipoamide succinyltransferase): DAI21_20205.
* 2-Oxoadipate <=> L-2-Aminoadipate. L-2-Aminoadipate + 2-Oxoglutarate <=> 2-Oxoadipate + L-Glutamate (R01939, EC 2.6.1.39). Catalysed by 2-aminoadipate transaminase: DAI21_09980.
* (S)-2-Acetolactate => (R)-Acetoin. (S)-2-Acetolactate <=> (R)-Acetoin + CO2 (R02948, EC 4.1.1.5). Catalysed by acetolactate decarboxylase: budA (DAI21_15685).
* 3-Methyl-2-oxobutanoic acid => 2-Methylpropanoyl-CoA. 3-Methyl-2-oxobutanoic acid + CoA + NAD+ <=> 2-Methylpropanoyl-CoA + CO2 + NADH + H+ (R01210, EC 1.2.1.25). Catalysed by dihydrolipoyl dehydrogenase: lpdA.
* 2-Oxobutanoate <=> (S)-2-Aminobutanoate. (S)-2-Aminobutanoate + 2-Oxoglutarate <=> 2-Oxobutanoate + L-Glutamate (R10991, EC 2.6.1.42). Catalysed by branched-chain amino acid aminotransferase: DAI21_05165.
* (S)-3-Methyl-2-oxopentanoic acid => (S)-2-Methylbutanoyl-CoA. (S)-3-Methyl-2-oxopentanoic acid + CoA + NAD+ <=> (S)-2-Methylbutanoyl-CoA + CO2 + NADH + H+ (R03171, EC 1.2.1.25). Catalysed by dihydrolipoyl dehydrogenase: lpdA.
* Oxaloacetate <=> L-Aspartate. L-Aspartate + 2-Oxoglutarate <=> Oxaloacetate + L-Glutamate (R00355, EC 2.6.1.1). Catalysed by aspartate aminotransferase: DAI21_19090.
* alpha-Isopropylmalate => (2R,3S)-3-Isopropylmalate. (2R,3S)-3-Isopropylmalate <=> alpha-Isopropylmalate (R10170, EC 4.2.1.33). Catalysed by 3-isopropylmalate/(R)-2-methylmalate dehydratase large subunit: leuC; 3-isopropylmalate/(R)-2-methylmalate dehydratase small subunit: leuD.
* (2R,3S)-3-Isopropylmalate => 4-Methyl-2-oxopentanoate. (2R,3S)-3-Isopropylmalate + NAD+ <=> 4-Methyl-2-oxopentanoate + CO2 + NADH + H+ (R10052, EC 1.1.1.85). Catalysed by 3-isopropylmalate dehydrogenase: leuB.
* 4-Methyl-2-oxopentanoate <=> L-Leucine. L-Leucine + 2-Oxoglutarate <=> 4-Methyl-2-oxopentanoate + L-Glutamate (R01090, EC 2.6.1.42). Catalysed by branched-chain amino acid aminotransferase: DAI21_05165.
* 4-Methyl-2-oxopentanoate => 3-Methylbutanoyl-CoA. 4-Methyl-2-oxopentanoate + CoA + NAD+ <=> 3-Methylbutanoyl-CoA + CO2 + NADH + H+ (R01651, EC 1.2.1.25). Catalysed by dihydrolipoyl dehydrogenase: lpdA.
* L-Alanine <=> Pyruvate. L-Alanine + Glyoxylate <=> Pyruvate + Glycine (R00369, EC 2.6.1.-). Catalysed by 2-aminoadipate transaminase: DAI21_09980.
* 2-(2'-Methylthio)ethylmalic acid <=> 3-(2'-Methylthio)ethylmalic acid (R08620, EC 4.2.1.170). Catalysed by 3-isopropylmalate/(R)-2-methylmalate dehydratase large subunit: leuC.
* Links 2-Oxo-5-methylthiopentanoic acid and Homomethionine. 2-Oxo-5-methylthiopentanoic acid + L-Amino acid <=> Homomethionine + 2-Oxo acid (R08622, EC 2.6.1.-). Catalysed by branched-chain amino acid aminotransferase: DAI21_05165.
* 2-(3'-Methylthio)propylmalic acid <=> 3-(3'-Methylthio)propylmalic acid (R08624, EC 4.2.1.170). Catalysed by 3-isopropylmalate/(R)-2-methylmalate dehydratase large subunit: leuC.
* Links 2-Oxo-6-methylthiohexanoic acid and Dihomomethionine. 2-Oxo-6-methylthiohexanoic acid + L-Amino acid <=> Dihomomethionine + 2-Oxo acid (R08626, EC 2.6.1.-). Catalysed by branched-chain amino acid aminotransferase: DAI21_05165.
* 2-(4'-Methylthio)butylmalic acid <=> 3-(4'-Methylthio)butylmalic acid (R08628, EC 4.2.1.170). Catalysed by 3-isopropylmalate/(R)-2-methylmalate dehydratase large subunit: leuC.
* 2-(5'-Methylthio)pentylmalic acid <=> 3-(5'-Methylthio)pentylmalic acid (R08634, EC 4.2.1.170). Catalysed by 3-isopropylmalate/(R)-2-methylmalate dehydratase large subunit: leuC.
* 2-(6'-Methylthio)hexylmalic acid <=> 3-(6'-Methylthio)hexylmalic acid (R08641, EC 4.2.1.170). Catalysed by 3-isopropylmalate/(R)-2-methylmalate dehydratase large subunit: leuC.
* 2-(7'-Methylthio)heptylmalic acid <=> 3-(7'-Methylthio)heptylmalic acid (R08645, EC 4.2.1.170). Catalysed by 3-isopropylmalate/(R)-2-methylmalate dehydratase large subunit: leuC.

Modules complete in this genome
* Valine/isoleucine biosynthesis, pyruvate => valine / 2-oxobutanoate => isoleucine (M00019)
* Ornithine biosynthesis, glutamate => ornithine (M00028)
* Citrate cycle, first carbon oxidation, oxaloacetate => 2-oxoglutarate (M00010)
* Citrate cycle, second carbon oxidation, 2-oxoglutarate => oxaloacetate (M00011)
* Leucine biosynthesis, 2-oxoisovalerate => 2-oxoisocaproate (M00432)
* Pyruvate oxidation, pyruvate => acetyl-CoA (M00307)
